Fructose and mannose metabolism in an organism or community that the file does not name
Subsystem of comModel (ruirnunes/MicrobialCommunity), a genome-scale metabolic model of an organism or community that the file does not name. It holds 6 reactions and 4 genes.
The model file names no subsystems; reactions are grouped by the subsystem or pathway that their identifiers have in BiGG, VMH, KEGG or MetaCyc, so a group may be only a fragment of its pathway.

reaction | equation | compartment | EC | gene rule | PMID
ATP + D-Fructose => ADP + beta-D-Fructose 6-phosphate | D-Fructose + ATP → ADP + beta-D-Fructose 6-phosphate | cytoplasmic | - | - | -
D-Mannose 6-phosphate <=> beta-D-Fructose 6-phosphate | D-Mannose 6-phosphate ⇌ beta-D-Fructose 6-phosphate | cytoplasmic | - | Atc_0206_acaldus | -
GDP-6-deoxy-D-mannose + NAD+ <=> GDP-4-dehydro-6-deoxy-D-mannose + NADH + H+ | GDP-6-deoxy-D-mannose + NAD+ ⇌ GDP-4-dehydro-6-deoxy-D-mannose + NADH + H+ | cytoplasmic | - | Afer_0745_aferrooxidans | -
GDP-6-deoxy-D-mannose + NADP+ <=> GDP-4-dehydro-6-deoxy-D-mannose + NADPH + H+ | NADP+ + GDP-6-deoxy-D-mannose ⇌ NADPH + GDP-4-dehydro-6-deoxy-D-mannose + H+ | cytoplasmic | - | Afer_0745_aferrooxidans | -
D-Mannose 6-phosphate <=> beta-D-Fructose 6-phosphate | D-Mannose 6-phosphate ⇌ beta-D-Fructose 6-phosphate | cytoplasmic | - | Afer_1766_aferrooxidans | -
ATP + D-Glyceraldehyde => ADP + D-Glyceraldehyde 3-phosphate | D-Glyceraldehyde + ATP → D-Glyceraldehyde 3-phosphate + ADP | cytoplasmic | - | Afer_0877_aferrooxidans | -

Genes: Atc_0206_acaldus, Afer_0745_aferrooxidans, Afer_1766_aferrooxidans, Afer_0877_aferrooxidans